Allomuricauda_algicola (AuReMe/HoloInteract): L-isoleucine biosynthesis I (from threonine)
Organism: Flagellimonas algicola
6 reactions and 5 genes.

1. branched-chain amino acid aminotransferase
   L-isoleucine + 2-oxoglutarate ⇌ L-glutamate + (3S)-3-methyl-2-oxopentanoate  (cytosol)
   Genes: FGG15_RS06835

2. RXN-15121
   (2Z)-2-aminobut-2-enoate → 2-iminobutanoate  (cytosol)

3. RXN-15123
   2-iminobutanoate + H2O + H+ → 2-oxobutanoate + ammonium  (cytosol)

4. 2-aceto-2-hydroxy-butyrate synthase
   H+ + pyruvate + 2-oxobutanoate → (S)-2-aceto-2-hydroxybutanoate + CO2  (cytosol)
   Genes: (FGG15_RS03865) or (FGG15_RS03855)

5. ketol-acid reductoisomerase
   H+ + (S)-2-aceto-2-hydroxybutanoate + NADPH → (R)-2,3-dihydroxy-3-methylpentanoate + NADP+  (cytosol)
   Genes: FGG15_RS03850

6. 2,3-Dihydroxy-3-methylvalerate dehydratase
   (R)-2,3-dihydroxy-3-methylpentanoate → (3S)-3-methyl-2-oxopentanoate + H2O  (cytosol)
   Genes: FGG15_RS03870